Pathway: Ether lipid metabolism - Vreelandella aquamarina SCSIO 43005
KEGG pathway hmd00565
Organism: Vreelandella aquamarina SCSIO 43005 (Prokaryotes > Bacteria > other Gammaproteobacteria > Vreelandella)
The steps and any description are KEGG's general ones. This genome's genes are matched to them by orthology.
Class: Metabolism > Lipid metabolism

Reactions
- O-1-Alk-1-enyl-2-acyl-sn-glycero-3-phosphoethanolamine => 1-(1-Alkenyl)-sn-glycero-3-phosphoethanolamine. O-1-Alk-1-enyl-2-acyl-sn-glycero-3-phosphoethanolamine + H2O <=> 1-(1-Alkenyl)-sn-glycero-3-phosphoethanolamine + Carboxylate (R07379, EC 3.1.1.4). Catalysed by phospholipase A1/A2: CTT34_06305.
- 1-Radyl-2-acyl-sn-glycero-3-phosphocholine => 1-Organyl-2-lyso-sn-glycero-3-phosphocholine. 1-Radyl-2-acyl-sn-glycero-3-phosphocholine + H2O <=> 1-Organyl-2-lyso-sn-glycero-3-phosphocholine + Carboxylate (R07387, EC 3.1.1.4). Catalysed by phospholipase A1/A2: CTT34_06305.
